Biotin metabolism in Melissococcus plutonius (strain DAT561)
Subsystem of Path2Models BMID000000141279, a genome-scale metabolic model of Melissococcus plutonius (strain DAT561). It holds 10 reactions and 8 genes.
The model assigns no subsystems; reactions are grouped by the KEGG pathway of their KEGG reaction, so a group may be only a fragment of its pathway. Arrows are two-way because the pipeline did not curate directions.

1. Biotinyl-5'-AMP:apo-[carboxylase] ligase (AMP-forming) (MNXR48741_i), EC 6.3.4.10, 6.3.4.11, 6.3.4.15, 6.3.4.9
   H(+) + AMP + Holo-[carboxylase] <=> biotinyl-5'-AMP + Apo-[carboxylase]  (intracellular)
   Genes: MPD5_0314
   KEGG R05145

2. biotin:CoA ligase (AMP-forming) (MNXR934_i), EC 6.2.1.11, 6.3.4.10, 6.3.4.11, 6.3.4.15, 6.3.4.9
   H(+) + ATP + biotin <=> diphosphate(3-) + biotinyl-5'-AMP  (intracellular)
   Genes: MPD5_0314
   KEGG R01074

3. 3-hydroxyglutaryl-[acp]-methyl-ester:NADP+ oxidoreductase (MNXR61368_i), EC 1.1.1.100
   H(+) + NADPH + 3-Ketoglutaryl-[acp] methyl ester <=> NADP(+) + 3-Hydroxyglutaryl-[acp] methyl ester  (intracellular)
   Genes: MPD5_1031 or MPD5_1344
   KEGG R10116

4. 3-hydroxyglutaryl-[acp]-methyl-ester hydro-lyase (MNXR61369_i), EC 4.2.1.59
   H2O + Enoylglutaryl-[acp] methyl ester <=> 3-Hydroxyglutaryl-[acp] methyl ester  (intracellular)
   Genes: MPD5_0102 or MPD5_1341
   KEGG R10117

5. glutaryl-[acp]-methyl-ester:NADP+ oxidoreductase (MNXR61370_i), EC 1.3.1.10
   H(+) + NADPH + Enoylglutaryl-[acp] methyl ester <=> NADP(+) + Glutaryl-[acp] methyl ester  (intracellular)
   Genes: MPD5_0100
   KEGG R10118

6. glutaryl-[acp]-methyl-ester:malonyl-[acyl-carrier protein] C-acyltransferase (decarboxylating) (MNXR61371_i), EC 2.3.1.179, 2.3.1.41
   CO(2) + holo-[acyl-carrier protein] + 3-Ketopimeloyl-[acp] methyl ester <=> carboxyacetyl-[acyl-carrier protein] + Glutaryl-[acp] methyl ester  (intracellular)
   Genes: MPD5_0101 or MPD5_1343
   KEGG R10119

7. malonyl-[acyl-carrier protein]-methyl-ester:malonyl-[acyl-carrier protein] C-acyltransferase (MNXR61367_i), EC 2.3.1.179, 2.3.1.41
   CO(2) + holo-[acyl-carrier protein] + 3-Ketoglutaryl-[acp] methyl ester <=> carboxyacetyl-[acyl-carrier protein] + Malonyl-[acp] methyl ester  (intracellular)
   Genes: MPD5_0101 or MPD5_1343
   KEGG R10115

8. 3-hydroxypimeloyl-[acp]-methyl-ester:NADP+ oxidoreductase (MNXR61372_i), EC 1.1.1.100
   H(+) + NADPH + 3-Ketopimeloyl-[acp] methyl ester <=> NADP(+) + 3-Hydroxypimeloyl-[acp] methyl ester  (intracellular)
   Genes: MPD5_1031 or MPD5_1344
   KEGG R10120

9. 3-hydroxypimeloyl-[acp]-methyl-ester hydro-lyase (MNXR61373_i), EC 4.2.1.59
   H2O + Enoylpimeloyl-[acp] methyl ester <=> 3-Hydroxypimeloyl-[acp] methyl ester  (intracellular)
   Genes: MPD5_0102 or MPD5_1341
   KEGG R10121

10. pimelyl-[acyl-carrier protein]-methyl-ester:NADP+ oxidoreductase (MNXR61374_i), EC 1.3.1.10
   H(+) + NADPH + Enoylpimeloyl-[acp] methyl ester <=> Pimelyl-[acyl-carrier protein] methyl ester + NADP(+)  (intracellular)
   Genes: MPD5_0100
   KEGG R10122